One subsystem of The Consensus Genome-Scale Metabolic Model of Yeast (hongzhonglu/yeast_GEM_multi_omics_analysis), a genome-scale metabolic model of Saccharomyces cerevisiae S288C: 57 reactions and 37 genes.

reaction | equation | compartment | EC | gene rule | PMID
ATPase, cytosolic | ATP [cytoplasm] + H2O [cytoplasm] → ADP [cytoplasm] + H+ [extracellular] + phosphate [cytoplasm] | several | 3.6.1.5, 3.6.3.6 | (PMP1 and PMP2 and PMA1) or (PMP1 and PMP2 and PMA2) or YND1 | -
carbamoyl-phosphate synthase (glutamine-hydrolysing) | 2 ATP + bicarbonate + H2O + L-glutamine → 2 ADP + carbamoyl phosphate + 2 H+ + L-glutamate + phosphate | cytoplasm | 2.1.3.2, 6.3.5.5 | URA2 and CPA2 and CPA1 | -
aspartate carbamoyltransferase | carbamoyl phosphate + L-aspartate → H+ + N-carbamoyl-L-aspartate + phosphate | cytoplasm | 2.1.3.2, 6.3.5.5 | URA2 | -
dihydroorotase | (S)-dihydroorotate + H2O ⇌ H+ + N-carbamoyl-L-aspartate | cytoplasm | 3.5.2.3 | URA4 | -
cytidine deaminase | cytidine + H+ + H2O → ammonium + uridine | cytoplasm | 3.5.4.5 | CDD1 | -
uridine kinase (ATP:uridine) | ATP + uridine → ADP + H+ + UMP | cytoplasm | 2.7.1.48 | DAS2 or URK1 | -
UMP kinase | ATP + UMP → ADP + UDP | cytoplasm | 2.7.4.14 | URA6 | -
uridine kinase (GTP:uridine) | GTP + uridine → GDP + H+ + UMP | cytoplasm | 2.7.1.48 | DAS2 or URK1 | -
uridine hydrolase | H2O + uridine → D-ribose + uracil | cytoplasm | 3.2.2.3 | URH1 | -
uracil phosphoribosyltransferase | PRPP + uracil → diphosphate + UMP | cytoplasm | 2.4.2.9 | FUR1 | -
cytidine kinase (GTP) | cytidine + GTP → CMP + GDP + H+ | cytoplasm | 2.7.1.48 | URK1 | -
cytosine deaminase | cytosine + H+ + H2O → ammonium + uracil | cytoplasm | 3.5.4.1 | FCY1 | -
dCMP deaminase | dCMP + H+ + H2O ⇌ ammonium + dUMP | cytoplasm | 3.5.4.12 | DCD1 | -
thymidylate synthase | 5,10-methylenetetrahydrofolate + dUMP → dihydrofolic acid + dTMP | cytoplasm | 2.1.1.45 | CDC21 | -
dTMP kinase | ATP + dTMP → ADP + dTDP | cytoplasm | 2.7.4.9 | CDC8 | -
nucleoside diphosphate kinase | ATP + dTDP → ADP + dTTP | cytoplasm | 2.7.4.6 | YNK1 | -
uridylate kinase (dUMP) | ATP + dUMP → ADP + dUDP | cytoplasm | 2.7.4.14 | URA6 | -
nucleoside diphosphate kinase | ATP + dUDP ⇌ ADP + dUTP | cytoplasm | 2.7.4.6 | YNK1 | -
dUTP diphosphatase | dUTP + H2O → diphosphate + dUMP + H+ | cytoplasm | 3.6.1.23 | HAM1 or DUT1 | -
deoxycytidine deaminase | deoxycytidine + H+ + H2O → 2'-deoxyuridine + ammonium | cytoplasm | 3.5.4.5 | CDD1 | -
dihydoorotic acid dehydrogenase | (S)-dihydroorotate + fumarate → orotate + succinate | cytoplasm | 1.3.98.1 | URA1 | -
orotate phosphoribosyltransferase | diphosphate + orotidine 5'-(dihydrogen phosphate) ⇌ orotate + PRPP | cytoplasm | 2.4.2.10 | URA5 or URA10 | -
L-allo-threonine dehydrogenase | L-allothreonine + NADP(+) ⇌ H+ + L-2-amino-3-oxobutanoate + NADPH | cytoplasm | 1.1.1.381 | ORA1 | -
L-serine dehydrogenase | L-serine + NADP(+) → H+ + L-alpha-formylglycine + NADPH | cytoplasm | 1.1.1.381 | ORA1 | -
nucleoside diphosphatase | ADP + H2O → AMP + H+ + phosphate | cytoplasm | 3.6.1.5 | YND1 | -
nucleoside diphosphatase | GDP + H2O → GMP + H+ + phosphate | cytoplasm | 3.6.1.5 | YND1 | -
nucleoside diphosphatase | H2O + UDP → H+ + phosphate + UMP | cytoplasm | 3.6.1.5 | YND1 | -
nucleoside diphosphate kinase | ATP + GDP → ADP + GTP | cytoplasm | 2.7.4.6 | YNK1 | -
nucleoside diphosphate kinase | ATP + dIDP ⇌ ADP + dITP | cytoplasm | 2.7.4.6 | YNK1 | -
nucleoside triphosphatase | GTP + H2O → GDP + H+ + phosphate | cytoplasm | 3.6.1.5 | FUN12 or DNM1 or YND1 | -
nucleoside-diphosphate kinase (ATP:UDP) | ATP + UDP → ADP + UTP | cytoplasm | 2.7.4.6 | YNK1 | -
CTP synthase (glutamine) | ATP + H2O + L-glutamine + UTP → ADP + CTP + 2 H+ + L-glutamate + phosphate | cytoplasm | 6.3.4.2 | URA7 or URA8 | -
nucleoside triphosphatase | CTP + H2O → CDP + H+ + phosphate | cytoplasm | 3.6.1.5 | YND1 | -
nucleoside diphosphatase | CDP + H2O → CMP + H+ + phosphate | cytoplasm | 3.6.1.5 | YND1 | -
nucleoside diphosphate kinase | ATP + CDP → ADP + CTP | cytoplasm | 2.7.4.6 | YNK1 | -
ribonucleotide reductase | CDP + TRX1 → dCDP + H2O + TRX1 disulphide | cytoplasm | 1.17.4.1 | RNR1 or RNR4 or RNR3 or RNR2 | -
nucleoside diphosphate kinase | ATP + dCDP → ADP + dCTP | cytoplasm | 2.7.4.6 | YNK1 | -
dCTP deaminase | dCTP + H+ + H2O → ammonium + dUTP | cytoplasm | 3.5.4.12 | DCD1 | -
CTP synthase (NH3) | ammonium + ATP + UTP → ADP + CTP + 2 H+ + phosphate | cytoplasm | 6.3.4.2 | URA7 or URA8 | -
nucleoside triphosphatase | H2O + UTP → H+ + phosphate + UDP | cytoplasm | 3.6.1.5 | YND1 | -
orotidine-5'-phosphate decarboxylase | H+ + orotidine 5'-(dihydrogen phosphate) → carbon dioxide + UMP | cytoplasm | 4.1.1.23 | URA3 | -
purine-nucleoside phosphorylase | nicotinamide ribose + phosphate → alpha-D-ribose 1-phosphate(2-) + H+ + nicotinamide | cytoplasm | 2.4.2.1, 2.4.2.28, 3.2.2.3 | URH1 and MEU1 and PNP1 | -
guanosine phosphorylase | guanosine + phosphate ⇌ alpha-D-ribose 1-phosphate(2-) + guanine | cytoplasm | 2.4.2.1 | PNP1 | -
inosine phosphorylase | inosine + phosphate ⇌ alpha-D-ribose 1-phosphate(2-) + hypoxanthine | cytoplasm | 2.4.2.1 | PNP1 | -
guanosine phosphorylase | guanosine + phosphate ⇌ alpha-D-ribose 1-phosphate(2-) + guanine | mitochondrion | 2.4.2.1 | PNP1 | -
ribonucleotide reductase | ADP + TRX1 → dADP + H2O + TRX1 disulphide | cytoplasm | 1.17.4.1 | RNR1 or RNR4 or RNR3 or RNR2 | -
nucleoside diphosphate kinase | ATP + dADP → ADP + dATP | cytoplasm | 2.7.4.6 | YNK1 | -
ribonucleotide reductase | ADP + TRX1 → dADP + H2O + TRX1 disulphide | nucleus | 1.17.4.1 | RNR1 or RNR4 or RNR3 or RNR2 | -
ribonucleotide reductase | CDP + TRX1 → dCDP + H2O + TRX1 disulphide | nucleus | 1.17.4.1 | RNR1 or RNR4 or RNR3 or RNR2 | -
ribonucleotide reductase | GDP + TRX1 → dGDP + H2O + TRX1 disulphide | cytoplasm | 1.17.4.1 | RNR1 or RNR4 or RNR3 or RNR2 | -
nucleoside diphosphate kinase | ATP + dGDP → ADP + dGTP | cytoplasm | 2.7.4.6 | YNK1 | -
ribonucleotide reductase | GDP + TRX1 → dGDP + H2O + TRX1 disulphide | nucleus | 1.17.4.1 | RNR1 or RNR4 or RNR3 or RNR2 | -
UMP kinase | ATP + UMP → ADP + UDP | nucleus | 2.7.4.14 | URA6 | -
uridylate kinase (dUMP) | ATP + dUMP → ADP + dUDP | nucleus | 2.7.4.14 | URA6 | -
nucleoside diphosphatase | H2O + IDP → H+ + IMP + phosphate | cytoplasm | 3.6.1.5 | YND1 | -
nucleoside diphosphate kinase | ATP + IDP → ADP + ITP | cytoplasm | 2.7.4.6 | YNK1 | -
nucleoside triphosphatase | H2O + ITP → H+ + IDP + phosphate | cytoplasm | 3.6.1.5 | YND1 | -

Subsystem: Pyrimidine metabolism